SRR9219989.asm1 (Gibbons-Lab/2021_microbiome_course_data): Heavy Metal Tolerance
Organism: an organism or community that the file does not name
6 reactions and 3 genes.
The model file names no subsystems; reactions are grouped by the subsystem or pathway that their identifiers have in BiGG, VMH, KEGG or MetaCyc, so a group may be only a fragment of its pathway.

reaction | equation | compartment | EC | gene rule | PMID
ASO3t2pp: Arsenite transporter via proton antiport  periplasm | Arsenite [cytosol] + H+ [periplasm] => Arsenite [periplasm] + H+ [cytosol] | several | - | k141_180_14 | -
CD2t5: Cadmium  Cd2  transport out via proton antiport  cytosolexternal | Cadmium [cytosol] + H+ [periplasm] => Cadmium [extracellular space] + H+ [cytosol] | several | - | k141_84_185 | -
CD2t6: Cadmium  Cd2  transport out via proton antiport  periplasmexternal | Cadmium [periplasm] + H+ [periplasm] => Cadmium [extracellular space] + H+ [cytosol] | several | - | k141_84_185 | -
CU2t4pp: Copper  Cu2  transport out via proton antiport  periplasm | Copper [cytosol] + H+ [periplasm] + Potassium [periplasm] => Copper [periplasm] + H+ [cytosol] + Potassium [cytosol] | several | - | k141_84_17 | -
ZN2t5: Zinc  Zn2  transport out via proton antiport  cytosolexternal | H+ [periplasm] + Zinc [cytosol] => H+ [cytosol] + Zinc [extracellular space] | several | - | k141_84_185 | -
ZN2t6: Zinc  Zn2  transport out via proton antiport  periplasmexternal | H+ [periplasm] + Zinc [periplasm] => H+ [cytosol] + Zinc [extracellular space] | several | - | k141_84_185 | -

Genes: k141_180_14, k141_84_185, k141_84_17